iTM686_biofuels.sbml3 (SystemsBioinformatics/cbmpy): Others
Organism: Synechocystis sp. PCC 6803
7 reactions and 2 genes.

- NAD+ + H2O + beta-Aminopropion aldehyde → 2 H+ + NADH + beta-Alanine in the cytosol. beta-Aminopropion aldehyde_NAD+ oxidoreductase (EC 1.2.1.3), encoded by slr0091.
- H+ + NADH + L-Lactaldehyde ⇌ NAD+ + (S)-Propane-1,2-diol in the cytosol. lacaldehyde reductase (S-propane-1,2-diol forming) (EC 1.1.1.77), encoded by slr0091.
- NAD+ + H2O + Glycolaldehyde → 2 H+ + NADH + Glycolate in the cytosol. Glycolaldehyde dehydrogenase (EC 1.2.1.47), encoded by slr0091.
- H+ + 3-Carboxy-4-methyl-2-oxopentanoate → CO2 + 4-Methyl-2-oxopentanoate in the cytosol. 2-Oxo-4-methyl-3-carboxypentanoate decarboxylation (EC 2.2.1.6), no gene assigned.
- 2 H+ + 2 Reduced ferredoxin + Oxidized thioredoxin → 2 Oxidized ferredoxin + Reduced thioredoxin in the cytosol. ferredoxin_thioredoxin reductase (EC 1.18.-.-), encoded by sll0554.
- L-Glutamate 5-semialdehyde → H+ + H2O + 1-Pyrroline-5-carboxylate in the cytosol. L-glutamate 5-semialdehyde dehydratase (spontaneous), no gene assigned.
- H2O + L-Cystathionine → Pyruvate + L-Homocysteine + Ammonium in the cytosol. cystathionine b-lyase (EC 4.4.1.18), no gene assigned.

Genes: slr0091, sll0554